Arginine and proline metabolism in Streptococcus agalactiae GB00924
Subsystem of AGORA2 Streptococcus agalactiae GB00924, a genome-scale metabolic model of Streptococcus agalactiae GB00924, version 2.01. It holds 18 reactions and 28 genes.

- 1-Pyrroline-4-hydroxy-2-carboxylate + H2O + H+ <-> 2,5-Dioxopentanoate + Ammonium in the cytosol. 1-Pyrroline-4-hydroxy-2-carboxylate aminohydrolase (decyclizing) (EC 3.5.4.22), encoded by SAG0361_RS116065.
- 5-Deoxyadenosine + H2O -> 5-deoxyribose + Adenine in the cytosol. 5-deoxyadenosine nuclosidase, no gene assigned.
- S-Adenosyl-L-methionine + H+ -> S-Adenosylmethioninamine + CO2 in the cytosol. Adenosylmethionine Decarboxylase (EC 4.1.1.50), no gene assigned.
- 4-Aminobutanoate + L-arginine <-> 4-Guanidinobutanoate + Ornithine in the cytosol. L-Arginine:glycine amidinotransferase, encoded by fsa [WP_000873297.1] or SAG0361_RS113155 or SAG0361_RS120600 or SAG0361_RS119155.
- 2-Oxoglutarate + Ornithine -> L-Glutamate 5-semialdehyde + L-glutamate in the cytosol. ornithine transaminase (EC 2.6.1.13), no gene assigned.
- ATP + L-glutamate -> ADP + L-Glutamate 5-phosphate in the cytosol. glutamate 5-kinase (EC 2.7.2.11), encoded by 1154952.3.363.peg.
- L-arginine + H2O -> L-citrulline + Ammonium in the cytosol. Arginine deiminase (EC 3.5.3.6), encoded by (SAG0361_RS119500 or WP_000194844.1) or (WP_000194844.1 or SAG0361_RS119500).
- ATP + CO2 + Ammonium <-> ADP + Carbamoyl phosphate + 2 H+ in the cytosol. Carbamate kinase (EC 2.7.2.2), encoded by WP_001074358.1 or arcC [WP_000237847.1] or SAG0361_RS119515 or SAG0361_RS119220.
- N(2)-acetyl-L-ornithine + Carbamoyl phosphate -> N-Acetyl-L-citrulline + phosphate in the cytosol. N-acetylornithine carbamoyltransferase (EC 2.1.3.9), encoded by QOR44_RS01285 [WP_000203489.1] or SAG0361_RS118895 or WP_000141743.1 or tkt [WP_000141866.1] or SAG0361_RS113150 or QOR44_RS01290 [WP_001203821.1].
- creatinine + H2O + H+ <-> N-Methylhydantoin + Ammonium in the cytosol. Creatinine iminohydrolase, encoded by SAG0361_RS116055.
- 2-Oxoglutarate + erythro-4-hydroxy-L-glutamate(1-) -> 4-hydroxy-2-oxoglutarate(2-) + L-glutamate in the cytosol. L-Erythro-4-Hydroxyglutamate:2-Oxoglutarate Aminotransferase (EC 2.6.1.1), encoded by QOR44_RS02875 [WP_000221826.1] or SAG0361_RS120370.
- 4-hydroxy-2-oxoglutarate(2-) <-> glyoxylate + Pyruvate in the cytosol. 2-dehydro-3-deoxy-phosphogluconate aldolase (EC 4.1.2.14), encoded by ((SAG0361_RS118400 or SAG0361_RS116290) and (SAG0361_RS118400 or SAG0361_RS116290)) or (SAG0361_RS116290 or SAG0361_RS118400).
- gamma-glutamyl-gamma-butyraldehyde + H2O + NADP+ <-> gamma-glutamyl-gamma aminobutyric acid + 2 H+ + NADPH in the cytosol. gamma-glutamyl-gamma aminobutyric acid dehydrogenase (EC 1.2.1.-), encoded by SAG0361_RS111415 or WP_000542448.1.
- gamma-glutamyl-gamma-butyraldehyde + H2O + NAD+ <-> gamma-glutamyl-gamma aminobutyric acid + 2 H+ + NADH in the cytosol. Gamma-glutamyl-gamma aminobutyric acid dehydrogenase, NAD (EC 1.2.1.-), encoded by SAG0361_RS111415 or WP_000542448.1.
- 5-Methylthioadenosine + H2O -> 5-Methylthio-D-ribose + Adenine in the cytosol. methylthioadenosine nucleosidase (EC 3.2.2.16), encoded by SAG0361_RS112195 and SAG0361_RS112195.
- NADP+ + L-proline <-> 1-Pyrroline-5-carboxylate + 2 H+ + NADPH in the cytosol. L-ProlineNADP+ 5-oxidoreductase (EC 1.5.1.2), encoded by WP_001865901.1 or SAG0361_RS114205.
- NAD+ + L-proline -> 1-Pyrroline-5-carboxylate + 2 H+ + NADH in the cytosol. L-ProlineNAD+ 5-Oxidoreductase (EC 1.5.1.2, 1.5.99.8), encoded by WP_001865901.1 or SAG0361_RS114205.
- 2 H2O + 2 H+ + N2-Succinyl-L-arginine -> CO2 + 2 Ammonium + N2-Succinyl-L-ornithine in the cytosol. Succinylarginine dihydrolase (EC 2.6.1.69), encoded by WP_000194844.1 or SAG0361_RS119500.